Transport, ABC system in an organism or community that the file does not name
Subsystem of P3_F8 (Mvgnu/glyclact), a genome-scale metabolic model of an organism or community that the file does not name. It holds 15 reactions and 28 genes.
The model file names no subsystems; reactions are grouped by the subsystem or pathway that their identifiers have in BiGG, VMH, KEGG or MetaCyc, so a group may be only a fragment of its pathway.

1. GABA transport via ABC system  periplasm
   4-Aminobutanoate [periplasm] + ATP [cytosol] + H2O [cytosol] → 4-Aminobutanoate [cytosol] + ADP [cytosol] + H+ [cytosol] + Phosphate [cytosol]
   Genes: PALJNNCD_03228

2. L Alaninylglutamate  LalaLglu  transport via ABC system  periplasm
   L-alanine-L-glutamate [periplasm] + ATP [cytosol] + H2O [cytosol] → L-alanine-L-glutamate [cytosol] + ADP [cytosol] + H+ [cytosol] + Phosphate [cytosol]
   Genes: (PALJNNCD_00259 and PALJNNCD_00430 and PALJNNCD_02973 and PALJNNCD_04267 and PALJNNCD_04378) or (PALJNNCD_00430 and PALJNNCD_02973 and PALJNNCD_02977 and PALJNNCD_04267 and PALJNNCD_04378) or (PALJNNCD_00430 and PALJNNCD_02973 and PALJNNCD_04267 and PALJNNCD_04268 and PALJNNCD_04378)

3. Beta alanyl L alanine transport via ABC system  periplasm
   ATP [cytosol] + Beta Alaninamide [periplasm] + H2O [cytosol] → ADP [cytosol] + Beta Alaninamide [cytosol] + H+ [cytosol] + Phosphate [cytosol]
   Genes: (PALJNNCD_00259 and PALJNNCD_00430 and PALJNNCD_02973 and PALJNNCD_04267 and PALJNNCD_04378) or (PALJNNCD_00430 and PALJNNCD_02973 and PALJNNCD_02977 and PALJNNCD_04267 and PALJNNCD_04378) or (PALJNNCD_00430 and PALJNNCD_02973 and PALJNNCD_04267 and PALJNNCD_04268 and PALJNNCD_04378)

4. Carnosine transport via ABC system  periplasm
   ATP [cytosol] + L-Carnosine [periplasm] + H2O [cytosol] → ADP [cytosol] + L-Carnosine [cytosol] + H+ [cytosol] + Phosphate [cytosol]
   Genes: (PALJNNCD_00259 and PALJNNCD_00430 and PALJNNCD_02973 and PALJNNCD_04267 and PALJNNCD_04378) or (PALJNNCD_00430 and PALJNNCD_02973 and PALJNNCD_02977 and PALJNNCD_04267 and PALJNNCD_04378) or (PALJNNCD_00430 and PALJNNCD_02973 and PALJNNCD_04267 and PALJNNCD_04268 and PALJNNCD_04378)

5. Choline sulfate ABC transporter
   ATP [cytosol] + Choline sulfate [periplasm] + H2O [cytosol] → ADP [cytosol] + Choline sulfate [cytosol] + H+ [cytosol] + Phosphate [cytosol]
   Genes: PALJNNCD_02600

6. D lysine transport via ABC system  periplasm
   ATP [cytosol] + H2O [cytosol] + D-Lysine [periplasm] → ADP [cytosol] + H+ [cytosol] + D-Lysine [cytosol] + Phosphate [cytosol]
   Genes: PALJNNCD_00013 or (PALJNNCD_00808 and PALJNNCD_01319 and PALJNNCD_02927) or (PALJNNCD_01319 and PALJNNCD_01434 and PALJNNCD_02927)

7. Dimethyl sulfone transport via ABC system  periplasm
   ATP [cytosol] + Dimethyl sulfone [periplasm] + H2O [cytosol] → ADP [cytosol] + Dimethyl sulfone [cytosol] + H+ [cytosol] + Phosphate [cytosol]
   Genes: PALJNNCD_01471 and PALJNNCD_03193 and PALJNNCD_03194

8. D Ornithine transport via ABC system  periplasm
   ATP [cytosol] + H2O [cytosol] + D-Ornithine [periplasm] → ADP [cytosol] + H+ [cytosol] + D-Ornithine [cytosol] + Phosphate [cytosol]
   Genes: PALJNNCD_01319 and PALJNNCD_01434 and PALJNNCD_02927

9. L Glycinilglycine  Gly Gly  transport via ABC system  periplasm
   ATP [cytosol] + Glycylglycine [periplasm] + H2O [cytosol] → ADP [cytosol] + Glycylglycine [cytosol] + H+ [cytosol] + Phosphate [cytosol]
   Genes: (PALJNNCD_00259 and PALJNNCD_00430 and PALJNNCD_02973 and PALJNNCD_04267 and PALJNNCD_04378) or (PALJNNCD_00430 and PALJNNCD_02973 and PALJNNCD_02977 and PALJNNCD_04267 and PALJNNCD_04378) or (PALJNNCD_00430 and PALJNNCD_02973 and PALJNNCD_04267 and PALJNNCD_04268 and PALJNNCD_04378)

10. L leucylleucine  leuleu  transport via ABC system  periplasm
   ATP [cytosol] + H2O [cytosol] + Leucylleucine [periplasm] → ADP [cytosol] + H+ [cytosol] + Leucylleucine [cytosol] + Phosphate [cytosol]
   Genes: (PALJNNCD_00259 and PALJNNCD_00430 and PALJNNCD_02973 and PALJNNCD_04267 and PALJNNCD_04378) or (PALJNNCD_00430 and PALJNNCD_02973 and PALJNNCD_02977 and PALJNNCD_04267 and PALJNNCD_04378) or (PALJNNCD_00430 and PALJNNCD_02973 and PALJNNCD_04267 and PALJNNCD_04268 and PALJNNCD_04378)

11. Phenylacetaldehyde transport via ABC system  periplasm
   ATP [cytosol] + H2O [cytosol] + Phenylacetaldehyde [periplasm] → ADP [cytosol] + H+ [cytosol] + Phenylacetaldehyde [cytosol] + Phosphate [cytosol]
   Genes: PALJNNCD_02970

12. Phenyl ethylamine transport via ABC system  periplasm
   ATP [cytosol] + H2O [cytosol] + Phenethylamine [periplasm] → ADP [cytosol] + H+ [cytosol] + Phenethylamine [cytosol] + Phosphate [cytosol]
   Genes: PALJNNCD_02970

13. Siroheme transport via ABC system  periplasm to cytosol
   ATP [cytosol] + H2O [cytosol] + Siroheme [periplasm] → ADP [cytosol] + H+ [cytosol] + Phosphate [cytosol] + Siroheme [cytosol]
   Genes: PALJNNCD_01203 and PALJNNCD_01893 and PALJNNCD_01894 and PALJNNCD_01895

14. Urea transport via ABC system (periplasm)
   ATP [cytosol] + H2O [cytosol] + Urea [periplasm] → ADP [cytosol] + H+ [cytosol] + Phosphate [cytosol] + Urea [cytosol]
   Genes: PALJNNCD_03579 or (PALJNNCD_03480 and PALJNNCD_03481 and PALJNNCD_03482 and PALJNNCD_03483 and PALJNNCD_03484)

15. Pentanesulfonate transport via ABC system  periplasm
   ATP [cytosol] + H2O [cytosol] + Pentanesulfonate [periplasm] → ADP [cytosol] + H+ [cytosol] + Pentanesulfonate [cytosol] + Phosphate [cytosol]
   Genes: PALJNNCD_01471 and PALJNNCD_03193 and PALJNNCD_03194

Genes: PALJNNCD_03228, PALJNNCD_00259, PALJNNCD_00430, PALJNNCD_02973, PALJNNCD_04267, PALJNNCD_04378, PALJNNCD_02977, PALJNNCD_04268, PALJNNCD_02600, PALJNNCD_00013, PALJNNCD_00808, PALJNNCD_01319, PALJNNCD_02927, PALJNNCD_01434, PALJNNCD_01471, PALJNNCD_03193, PALJNNCD_03194, PALJNNCD_02970, PALJNNCD_01203, PALJNNCD_01893, PALJNNCD_01894, PALJNNCD_01895, PALJNNCD_03579, PALJNNCD_03480, PALJNNCD_03481, PALJNNCD_03482, PALJNNCD_03483, PALJNNCD_03484